Phenylalanine metabolism in Salmonella enterica subsp enterica serovar Agona str 26 F 98
Subsystem of AGORA2 Salmonella enterica subsp enterica serovar Agona str 26 F 98, a genome-scale metabolic model of Salmonella enterica subsp enterica serovar Agona str 26 F 98, version 2.01. It holds 19 reactions and 29 genes.

- D-Erythrose 4-phosphate + H2O + Phosphoenolpyruvate -> 2-Dehydro-3-deoxy-D-arabino-heptonate 7-phosphate + phosphate in the cytosol. 3-deoxy-D-arabino-heptulosonate 7-phosphate synthetase (EC 4.1.2.15), encoded by unknown gene and (SA26_RS21115 or SA26_RS07100 or SA26_RS11050) and unknown gene.
- 2-Dehydro-3-deoxy-D-arabino-heptonate 7-phosphate -> 3-Dehydroquinate + phosphate in the cytosol. 3-dehydroquinate synthase (EC 4.2.3.4), encoded by SA26_RS26260 or WP_000439824.1.
- 3-Dehydroquinate -> 3-Dehydroshikimate + H2O in the cytosol. 3-dehydroquinate dehydratase, irreversible (EC 4.2.1.10), encoded by SA26_RS11105.
- 3-Dehydroshikimate + H+ + NADPH <-> NADP+ + Shikimate in the cytosol. shikimate dehydrogenase (EC 1.1.1.25), encoded by SA26_RS27660 or SA26_RS11110 or WP_000166709.1 or SA26_RS26030 or WP_000451196.1 or WP_000383488.1.
- NAD+ + Shikimate <-> 3-Dehydroshikimate + H+ + NADH in the cytosol. shikimate:NAD+ 3-oxidoreductase, encoded by WP_000383488.1.
- ATP + Shikimate -> ADP + H+ + Shikimate 5-phosphate in the cytosol. shikimate kinase (EC 2.7.1.71), encoded by 1265681.3.3382_3.peg or 1265681.3.4215_1.peg.
- Phosphoenolpyruvate + Shikimate 5-phosphate <-> 5-O-(1-Carboxyvinyl)-3-phosphoshikimate + phosphate in the cytosol. 3-phosphoshikimate 1-carboxyvinyltransferase (EC 2.5.1.19), encoded by 1265681.3.2092_6.peg.
- 5-O-(1-Carboxyvinyl)-3-phosphoshikimate -> chorismate + phosphate in the cytosol. chorismate synthase (EC 4.2.3.5), encoded by 1265681.3.3721.peg.
- chorismate -> Prephenate in the cytosol. chorismate mutase (EC 5.4.99.5), encoded by 1265681.3.4402_10_23.peg or 1265681.3.4404_10_13.peg.
- L-Arogenate + 2-Oxoglutarate <-> L-glutamate + Prephenate in the cytosol. L-arogenate aminotransferase, encoded by WP_000581214.1 or SA26_RS21280.
- 2-Oxoglutarate + L-phenylalanine <-> L-glutamate + keto-phenylpyruvate in the cytosol. Phenylalanine Transaminase (EC 2.6.1.1, 2.6.1.42, 2.6.1.5, 2.6.1.57, 2.6.1.58, 2.6.1.9), encoded by 1265681.3.1326_16.peg or 1265681.3.2072_21.peg or 1265681.3.2248_20.peg.
- L-Arogenate + Oxaloacetate <-> L-aspartate + Prephenate in the cytosol. L-arogenate:2-oxoglutarate aminotransferase (EC 2.6.1.57), encoded by 1265681.3.1326_16.peg or 1265681.3.2072_21.peg or 1265681.3.2248_20.peg.
- H+ + Prephenate -> CO2 + H2O + keto-phenylpyruvate in the cytosol. prephenate dehydratase (EC 4.2.1.51), encoded by 1265681.3.4404_10_13.peg.
- NADP+ + Quinate <-> 3-Dehydroquinate + H+ + NADPH in the cytosol. L-quinate:NADP+ 3-oxidoreductase, encoded by WP_000383488.1.
- NAD+ + Quinate <-> 3-Dehydroquinate + H+ + NADH in the cytosol. Quinate:NAD+ 5-oxidoreductase, encoded by WP_000383488.1.
- H2O + 2-Hydroxy-6-oxonona-2,4-diene-1,9-dioate -> H+ + 2-Oxopent-4-enoate + Succinate in the cytosol. 2-hydroxy-6-ketonona-2,4-dienedioic acid hydrolase (EC 3.7.1.-), encoded by WP_001098923.1 or SA26_RS17670.
- H2O + 2-hydroxy-6-ketononatrienedioate -> Fumarate + H+ + 2-Oxopent-4-enoate in the cytosol. 2-hydroxy-6-ketononotrienedioate hydrolase (EC 3.7.1.14), encoded by WP_001098923.1 or SA26_RS17670.
- H+ + L-phenylalanine -> CO2 + 2-phenylethanamine in the cytosol. L-Phenylalanine Carboxy-Lyase (EC 4.1.1.28, 4.1.1.53), encoded by SA26_RS12130 or WP_001005548.1.
- L-phenylalanine <-> trans-Cinnamate + Ammonium in the cytosol. L-Phenylalanine ammonia-lyase, encoded by WP_001095229.1 or SA26_RS26505.